arsenic detoxification (mammals) in Escherichia coli str. K-12 substr. MG1655
Subsystem of pMeOH (Rodri-rf/Metabolic_engineering_weird_tests), a genome-scale metabolic model of Escherichia coli str. K-12 substr. MG1655. It holds 1 reaction.
The model file names no subsystems; reactions are grouped by the subsystem or pathway that their identifiers have in BiGG, VMH, KEGG or MetaCyc, so a group may be only a fragment of its pathway.

Boundary reactions, extracellular space, leaves the system: Arsenite.